A KEGG organism pathway
Organism: Leptospira interrogans serovar Linhai (Prokaryotes > Bacteria > Spirochaetota > Leptospira)
Derived from the reference map by orthology, which does not show that the pathway is active here.

Reaction sequence 1
(1) L-Aspartate => 4-Phospho-L-aspartate. ATP + L-Aspartate <=> ADP + 4-Phospho-L-aspartate (R00480, EC 2.7.2.4). Catalysed by aspartate kinase: lysC (LIL_13001).
(2) 4-Phospho-L-aspartate => L-Aspartate 4-semialdehyde. L-Aspartate 4-semialdehyde + Orthophosphate + NADP+ <=> 4-Phospho-L-aspartate + NADPH + H+ (R02291, EC 1.2.1.11). Catalysed by aspartate-semialdehyde dehydrogenase: asd (LIL_20326).
(3) L-Aspartate 4-semialdehyde => (2S,4S)-4-Hydroxy-2,3,4,5-tetrahydrodipicolinate. L-Aspartate 4-semialdehyde + Pyruvate <=> (2S,4S)-4-Hydroxy-2,3,4,5-tetrahydrodipicolinate + H2O (R10147, EC 4.3.3.7). Catalysed by 4-hydroxy-tetrahydrodipicolinate synthase: dapA (LIL_10926).
(4) (2S,4S)-4-Hydroxy-2,3,4,5-tetrahydrodipicolinate => 2,3,4,5-Tetrahydrodipicolinate. 2,3,4,5-Tetrahydrodipicolinate + NAD+ + H2O <=> (2S,4S)-4-Hydroxy-2,3,4,5-tetrahydrodipicolinate + NADH + H+ (R04198, EC 1.17.1.8). Catalysed by 4-hydroxy-tetrahydrodipicolinate reductase: dapB (LIL_10927). Alternatively: 2,3,4,5-Tetrahydrodipicolinate + NADP+ + H2O <=> (2S,4S)-4-Hydroxy-2,3,4,5-tetrahydrodipicolinate + NADPH + H+ (R04199, EC 1.17.1.8). Catalysed by 4-hydroxy-tetrahydrodipicolinate reductase: dapB.
(5) 2,3,4,5-Tetrahydrodipicolinate <=> LL-2,6-Diaminoheptanedioate. LL-2,6-Diaminoheptanedioate + 2-Oxoglutarate <=> 2,3,4,5-Tetrahydrodipicolinate + L-Glutamate + H2O (R07613, EC 2.6.1.83). Catalysed by LL-diaminopimelate aminotransferase: LIL_12933.
(6) LL-2,6-Diaminoheptanedioate <=> meso-2,6-Diaminoheptanedioate (R02735, EC 5.1.1.7). Catalysed by diaminopimelate epimerase: dapF (LIL_10076).
(7) meso-2,6-Diaminoheptanedioate => L-Lysine. meso-2,6-Diaminoheptanedioate <=> L-Lysine + CO2 (R00451, EC 4.1.1.20). Catalysed by diaminopimelate decarboxylase: lysA (LIL_10995).

Further reactions
N-Succinyl-2-L-amino-6-oxoheptanedioate <=> N-Succinyl-LL-2,6-diaminoheptanedioate. N-Succinyl-LL-2,6-diaminoheptanedioate + 2-Oxoglutarate <=> N-Succinyl-2-L-amino-6-oxoheptanedioate + L-Glutamate (R04475, EC 2.6.1.17). Catalysed by acetylornithine/N-succinyldiaminopimelate aminotransferase: argD2 (LIL_11891).
meso-2,6-Diaminoheptanedioate => UDP-N-acetylmuramoyl-L-alanyl-gamma-D-glutamyl-meso-2,6-diaminopimelate. ATP + UDP-N-acetylmuramoyl-L-alanyl-D-glutamate + meso-2,6-Diaminoheptanedioate <=> ADP + Orthophosphate + UDP-N-acetylmuramoyl-L-alanyl-gamma-D-glutamyl-meso-2,6-diaminopimelate (R02788, EC 6.3.2.13). Catalysed by UDP-N-acetylmuramoyl-L-alanyl-D-glutamate--2,6-diaminopimelate ligase: murE (LIL_11990).
UDP-N-acetylmuramoyl-L-alanyl-gamma-D-glutamyl-meso-2,6-diaminopimelate => UDP-N-acetylmuramoyl-L-alanyl-D-glutamyl-6-carboxy-L-lysyl-D-alanyl-D-alanine. ATP + UDP-N-acetylmuramoyl-L-alanyl-gamma-D-glutamyl-meso-2,6-diaminopimelate + D-Alanyl-D-alanine <=> ADP + Orthophosphate + UDP-N-acetylmuramoyl-L-alanyl-D-glutamyl-6-carboxy-L-lysyl-D-alanyl-D-alanine (R04617, EC 6.3.2.10). Catalysed by UDP-N-acetylmuramoyl-tripeptide--D-alanyl-D-alanine ligase: murF (LIL_12418).
L-Homoserine <=> L-Aspartate 4-semialdehyde. L-Homoserine + NAD+ <=> L-Aspartate 4-semialdehyde + NADH + H+ (R01773, EC 1.1.1.3). Catalysed by homoserine dehydrogenase: thrA (LIL_10578).
L-Homoserine <=> L-Aspartate 4-semialdehyde. L-Homoserine + NADP+ <=> L-Aspartate 4-semialdehyde + NADPH + H+ (R01775, EC 1.1.1.3). Catalysed by homoserine dehydrogenase: thrA.

This pathway is Lysine biosynthesis - Leptospira interrogans serovar Linhai.
KEGG pathway lis00300
Class: Metabolism > Amino acid metabolism

Modules complete in this genome
Lysine biosynthesis, DAP aminotransferase pathway, aspartate => lysine (M00527)
